One subsystem of 262209.27 (emmamglass/ProbioticsAndWomensHealth), a genome-scale metabolic model of Janibacter melonis: 20 reactions and 11 genes.
The model file names no subsystems; reactions are grouped by the subsystem or pathway that their identifiers have in BiGG, VMH, KEGG or MetaCyc, so a group may be only a fragment of its pathway.
Identifiers like sai:Saci_2126 are KEGG genes, often of other species, which seem to stand in for this genome's matching genes.

- Chloral hydrate + NADH + H+ <-> Trichloroethanol + H2O + NAD in the cytosol. Trichloroethanol:NAD+ oxidoreductase (EC 1.1.1.1), encoded by sai:Saci_2126 or mdx:BTO20_12475 or msm:MSMEG_6616 or lil:LA_0325 or hya:HY04AAS1_1631 or jme:EEW87_17020 or jme:EEW87_001140 or rpa:RPA2018 or tvo:TVG1348694 or nfa:NFA_12770.
- 2,3-Epoxyaflatoxin B1 + GSH <-> Aflatoxin B1exo-8,9-epoxide-GSH in the cytosol. glutathione-S-transferase (EC 2.5.1.18), encoded by cyi:CBM981_1179.
- 2,2-Dichlorooxirane + GSH <-> 2-(S-Glutathionyl)acetyl chloride + Cl- + H+ in the cytosol. 1,1-Dichloroethylene-Epoxide:Glutathione S-(Chloroepoxyethyl)Transferase [2-(S-Glutathionyl)Acetyl-Chloride-Forming] (EC 2.5.1.18), encoded by cyi:CBM981_1179.
- TCE + GSH <-> DCVG + H+ + Cl- in the cytosol. Trichloroethene:Glutathione S-(1,2-Dichlorovinyl)Transferase (EC 2.5.1.18), encoded by cyi:CBM981_1179.
- GSH + 2-(S-Glutathionyl)acetyl chloride <-> 2-(S-Glutathionyl)acetyl glutathione + H+ + Cl- in the cytosol. 2-(S-Glutathionyl)Acetyl-Chloride:Glutathione 2-(S-Glutathionyl)Acetyltransferase (EC 2.5.1.18), encoded by cyi:CBM981_1179.
- Chloroacetyl chloride + GSH <-> S-(2-Chloroacetyl)glutathione + H+ + Cl- in the cytosol. Chloroacetyl-Chloride:Glutathione S-Chloroacetyltransferase (EC 2.5.1.18), encoded by cyi:CBM981_1179.
- 1-Nitronaphthalene-5,6-oxide + GSH <-> 1-Nitro-5-hydroxy-6-glutathionyl-5,6-dihydronaphthalene in the cytosol. 1-Nitro-5-Hydroxy-6-Glutathionyl-5,6-Dihydronaphthalene Glutathione-Lyase (Epoxide-Forming) (EC 2.5.1.18), encoded by cyi:CBM981_1179.
- 1-Nitronaphthalene-7,8-oxide + GSH <-> 1-Nitro-7-hydroxy-8-glutathionyl-7,8-dihydronaphthalene in the cytosol. 1-Nitro-7-Hydroxy-8-Glutathionyl-7,8-Dihydronaphthalene Glutathione-Lyase (Epoxide-Forming) (EC 2.5.1.18), encoded by cyi:CBM981_1179.
- Bromobenzene-2,3-oxide + GSH <-> 2,3-Dihydro-2-S-glutathionyl-3-hydroxy bromobenzene in the cytosol. 2,3-Dihydro-2-S-Glutathionyl-3-Hydroxy Bromobenzene Glutathione-Lyase (Epoxide-Forming) (EC 2.5.1.18), encoded by cyi:CBM981_1179.
- Benzo[a]pyrene-cis-7,8-dihydrodiol + GSH <-> 7,8-Dihydro-7-hydroxy-8-S-glutathionyl-benzo[a]pyrene + H2O in the cytosol. 7,8-dihydro-7-hydroxy-8-S-glutathionyl-benzo[a]pyrene hydrolase (EC 2.5.1.18), encoded by cyi:CBM981_1179.
- (1S,2R)-Naphthalene epoxide + GSH <-> (1S)-Hydroxy-(2S)-glutathionyl-1,2-dihydronaphthalene in the cytosol. (1S)-Hydroxy-(2S)-Glutathionyl-1,2-Dihydronaphthalene Glutathione-Lyase (Epoxide-Forming) (EC 2.5.1.18), encoded by cyi:CBM981_1179.
- 2,2-Dichloroacetaldehyde + GSH <-> S-(2,2-Dichloro-1-hydroxy)ethyl glutathione in the cytosol. S-(2,2-Dichloro-1-Hydroxy)Ethyl-Glutathione 2,2-Dichloroacetaldehyde-Lyase (Glutathione-Forming) (EC 2.5.1.18), encoded by cyi:CBM981_1179.
- Benzo[a]pyrene-4,5-oxide + GSH <-> 4,5-Dihydro-4-hydroxy-5-S-glutathionyl-benzo[a]pyrene in the cytosol. 4,5-Dihydro-4-Hydroxy-5-S-Glutathionyl-Benzo[A]Pyrene Glutathione-Lyase (Epoxide-Forming) (EC 2.5.1.18), encoded by cyi:CBM981_1179.
- 2-Bromoacetaldehyde + GSH <-> HBr + S-(Formylmethyl)glutathione + H+ in the cytosol. 2-Bromoacetaldehyde:Glutathione S-(Formylmethyl)Transferase (EC 2.5.1.18), encoded by cyi:CBM981_1179.
- 1,2-Dibromoethane + GSH <-> Glutathione episulfonium ion + H+ + 2 HBr in the cytosol. 1,2-Dibromoethane:Glutathione Ethylenetransferase (EC 2.5.1.18), encoded by cyi:CBM981_1179.
- GSH + (1S,2R)-Naphthalene epoxide <-> (1R)-Glutathionyl-(2R)-hydroxy-1,2-dihydronaphthalene in the cytosol. (1R)-Glutathionyl-(2R)-Hydroxy-1,2-Dihydronaphthalene Glutathione-Lyase (Epoxide-Forming) (EC 2.5.1.18), encoded by cyi:CBM981_1179.
- Bromobenzene-3,4-oxide + GSH <-> 3,4-Dihydro-3-hydroxy-4-S-glutathionyl bromobenzene in the cytosol. 3,4-Dihydro-3-Hydroxy-4-S-Glutathionyl Bromobenzene Glutathione-Lyase (Epoxide-Forming) (EC 2.5.1.18), encoded by cyi:CBM981_1179.
- GSH + 1-Nitronaphthalene-5,6-oxide <-> 1-Nitro-5-glutathionyl-6-hydroxy-5,6-dihydronaphthalene in the cytosol. 1-Nitro-5-Glutathionyl-6-Hydroxy-5,6-Dihydronaphthalene Glutathione-Lyase (Epoxide-Forming) (EC 2.5.1.18), encoded by cyi:CBM981_1179.
- (1R,2S)-Naphthalene epoxide + GSH <-> (1R)-Hydroxy-(2R)-glutathionyl-1,2-dihydronaphthalene in the cytosol. (1R)-Hydroxy-(2R)-Glutathionyl-1,2-Dihydronaphthalene Glutathione-Lyase (Epoxide-Forming) (EC 2.5.1.18), encoded by cyi:CBM981_1179.
- GSH + 1-Nitronaphthalene-7,8-oxide <-> 1-Nitro-7-glutathionyl-8-hydroxy-7,8-dihydronaphthalene in the cytosol. 1-Nitro-7-Glutathionyl-8-Hydroxy-7,8-Dihydronaphthalene Glutathione-Lyase (Epoxide-Forming) (EC 2.5.1.18), encoded by cyi:CBM981_1179.

Genes: sai:Saci_2126, mdx:BTO20_12475, msm:MSMEG_6616, lil:LA_0325, hya:HY04AAS1_1631, jme:EEW87_17020, jme:EEW87_001140, rpa:RPA2018, tvo:TVG1348694, nfa:NFA_12770, cyi:CBM981_1179

Subsystem: Metabolism of xenobiotics by cytochrome P450